A KEGG organism pathway
Organism: Sulfurospirillum diekertiae JPD-1 (Prokaryotes > Bacteria > Campylobacterota > Sulfurospirillum)
Genes are placed on KEGG's reference pathway by orthology. The organism may not use every step.

[Interactions and regulation (reference wiring, genes placed by orthology)]
  SJPD1_0898 [vanRB]/SJPD1_0572 [vanRB] induces expression of SJPD1_2816 [vanY].

[Genes]
  SJPD1_0898: putative two-component regulator [K18344]
  SJPD1_0572: Putative two-component response regulator [K18344]
  SJPD1_1455: D-alanine--D-alanine ligase [K01921; EC 6.3.2.4]
  SJPD1_0481: alanine racemase [K01775; EC 5.1.1.1]
  SJPD1_1459: putative UDP-N-acetylmuramoyl-tripeptide--D-alanyl-D-alanine ligase [K01929; EC 6.3.2.10]
  SJPD1_2282: phospho-N-acetylmuramoyl-pentapeptide-transferase [K01000; EC 2.7.8.13]
  SJPD1_2070: undecaprenyldiphospho-muramoylpentapeptide beta-N-acetylglucosaminyltransferase [K02563; EC 2.4.1.227]
  SJPD1_2816: putative D-alanyl-D-alanine carboxypeptidase [K07260; EC 3.4.17.14]

The pathway described above: Vancomycin resistance - Sulfurospirillum diekertiae JPD-1
KEGG pathway sulj01502
Class: Human Diseases > Drug resistance: antimicrobial
